AGORA2 Streptococcus pneumoniae SP14 BS292: Galactose metabolism
Organism: Streptococcus pneumoniae SP14 BS292
10 reactions and 13 genes.

reaction | equation | compartment | EC | gene rule | PMID
6PGALSZ: 6-phospho-beta-galactosidase | H2O + Lactose 6-phosphate ⇌ 6-Phospho-D-galactose + D-glucose | cytosol | 3.2.1.85 | - | -
6PGALSZ2i: 6-phospho-beta-galactosidase | H2O + Lactose 6-phosphate ⇌ 6-Phospho-D-galactose + beta D-glucose | cytosol | 3.2.1.85 | CGSSP14BS292_RS21655 | -
GAL6PI: galactose-6-phosphate isomerase | 6-Phospho-D-galactose ⇌ D-Tagatose 6-phosphate | cytosol | 5.3.1.26 | CGSSP14BS292_RS21690 or CGSSP14BS292_RS21685 | -
LACZ: b-galactosidase | H2O + Lactose → D-Galactose + D-glucose | cytosol | 3.2.1.23 | CGSSP14BS292_RS13025 or CGSSP14BS292_RS15125 or CGSSP14BS292_RS15130 | -
GALK: Galactokinase | ATP + D-Galactose → ADP + D-galactopyranose 1-phosphate + H+ | cytosol | 2.7.1.6 | CGSSP14BS292_RS18080 | -
GALT: Galactose-1-Phosphate Uridylyltransferase | D-galactopyranose 1-phosphate + H+ + UTP ⇌ Diphosphate + UDP-D-galactose(2-) | cytosol | 2.7.7.10, 2.7.7.64 | CGSSP14BS292_RS18075 | -
UDPG4E: UDPglucose 4-Epimerase | UDPglucose ⇌ UDP-D-galactose(2-) | cytosol | 5.1.3.2 | CGSSP14BS292_RS18145 or CGSSP14BS292_RS24205 or CGSSP14BS292_RS21195 | -
UGLT: UDPglucose-Hexose-1-Phosphate Uridylyltransferase | D-galactopyranose 1-phosphate + UDPglucose ⇌ D-Glucose 1-phosphate + UDP-D-galactose(2-) | cytosol | 2.7.7.12 | - | -
GALU: UTP-Glucose-1-Phosphate Uridylyltransferase | D-Glucose 1-phosphate + H+ + UTP ⇌ Diphosphate + UDPglucose | cytosol | 2.7.7.9 | CGSSP14BS292_RS18455 | -
TGBPA: Tagatose-bisphosphate aldolase | D-Tagatose 1,6-biphosphate ⇌ Dihydroxyacetone phosphate + Glyceraldehyde 3-phosphate | cytosol | 4.1.2.40 | CGSSP14BS292_RS21675 | -

Genes: CGSSP14BS292_RS21655, CGSSP14BS292_RS21690, CGSSP14BS292_RS21685, CGSSP14BS292_RS18080, CGSSP14BS292_RS18075, CGSSP14BS292_RS18455, CGSSP14BS292_RS13025, CGSSP14BS292_RS15125, CGSSP14BS292_RS15130, CGSSP14BS292_RS21675, CGSSP14BS292_RS18145, CGSSP14BS292_RS24205, CGSSP14BS292_RS21195